m9-EX_T4hcinnm_e:4.04Context_Model (extrevaro/e-merlin): Cofactor and Prosthetic Group Biosynthesis
Organism: Pseudomonas putida KT2440
143 reactions and 137 genes.
The model file names no subsystems; reactions are grouped by the subsystem or pathway that their identifiers have in BiGG, VMH, KEGG or MetaCyc, so a group may be only a fragment of its pathway.

- Apoprotein + CoA => Acyl carrier protein + H+ + Adenosine 3',5'-bisphosphate in the cytosol. Acyl-carrier protein synthase (EC 2.7.8.7), encoded by PP_1183.
- 5-amino-1-(5-phospho-D-ribosyl)imidazole + H2O + NAD+ => 4-Amino-2-methyl-5-phosphomethylpyrimidine + 2 Formate + 3 H+ + NADH in the cytosol. 4-amino-2-methyl-5-phosphomethylpyrimidine synthetase, encoded by PP_4922.
- 4-Amino-2-methyl-5-phosphomethylpyrimidine + ATP C10H12N5O13P3 => 2-Methyl-4-amino-5-hydroxymethylpyrimidine diphosphate + ADP C10H12N5O10P2 in the cytosol. Phosphomethylpyrimidine kinase (EC 2.7.4.7), encoded by PP_4782.
- 2-Methyl-4-amino-5-hydroxymethylpyrimidine diphosphate + 4-Methyl-5-(2-phosphoethyl)-thiazole + H+ => Diphosphate + Thiamin monophosphate in the cytosol. Thiamine-phosphate diphosphorylase (EC 2.5.1.3), encoded by PP_4783.
- ATP C10H12N5O13P3 + Thiamin monophosphate => ADP C10H12N5O10P2 + Thiamine diphosphate in the cytosol. Thiamine-phosphate kinase (EC 2.7.4.16), encoded by PP_0519.
- H2O + Thiamine diphosphate => H+ + Phosphate + Thiamin monophosphate in the cytosol. Thiamin pyrophosphatase (EC 3.6.1, 3.6.1.-, 3.6.1.15), encoded by PP_5100.
- L-Aspartate + Ubiquinone-8 => H+ + Iminoaspartate + Ubiquinol-8 in the cytosol. L-aspartate oxidase, encoded by PP_1426.
- Dihydroxyacetone phosphate + Iminoaspartate => 2 H2O + Phosphate + Quinolinate in the cytosol. Quinolinate synthase (EC 2.5.1.72), encoded by PP_1231.
- 2 H+ + 5-Phospho-alpha-D-ribose 1-diphosphate + Quinolinate => CO2 + Nicotinate D-ribonucleotide + Diphosphate in the cytosol. Nicotinate-nucleotide diphosphorylase (carboxylating) (EC 2.4.2.19), encoded by PP_0787.
- 5,6-Dimethylbenzimidazole + Nicotinate D-ribonucleotide => N1-(5-Phospho-alpha-D-ribosyl)-5,6-dimethylbenzimidazole + H+ + Nicotinate in the cytosol. Nicotinate-nucleotide dimethylbenzimidazole phosphoribosyltransferase (EC 2.4.2.21), encoded by PP_1679.
- N1-(5-Phospho-alpha-D-ribosyl)-5,6-dimethylbenzimidazole + H2O => Phosphate + N1-(alpha-D-ribosyl)-5,6-dimethylbenzimidazole in the cytosol. Alpha-ribazole 5-phosphate phosphatase (EC 3.1.3.73), encoded by PP_1680.
- Adenosine-GDP-cobinamide + N1-(alpha-D-ribosyl)-5,6-dimethylbenzimidazole => Adenosylcobalamin + GMP C10H12N5O8P + H+ in the cytosol. Adenosylcobalamin 5'-phosphate synthase (EC 2.7.8.26), encoded by PP_1681.
- ATP C10H12N5O13P3 + Cob(I)alamin + H+ <=> Adenosylcobalamin + Inorganic triphosphate in the cytosol. Cob(I)alamin adenosyltransferase (EC 2.5.1.17), encoded by PP_1672.
- ATP C10H12N5O13P3 + Cobinamide + H+ <=> Adenosyl cobinamide + Inorganic triphosphate in the cytosol. Cobinamide adenyltransferase (EC 2.5.1.17), encoded by PP_1672.
- Adenosyl cobinamide + ATP C10H12N5O13P3 => Adenosyl cobinamide phosphate + ADP C10H12N5O10P2 + H+ in the cytosol. Adenosyl cobinamide kinase (EC 2.7.1.156), encoded by PP_1678.
- Adenosyl cobinamide phosphate + GTP C10H12N5O14P3 + H+ => Adenosine-GDP-cobinamide + Diphosphate in the cytosol. Adenosyl cobinamide phosphate guanyltransferase (EC 2.7.7.62), encoded by PP_1678.
- ATP C10H12N5O13P3 + H2O + Nicotinate + 5-Phospho-alpha-D-ribose 1-diphosphate => ADP C10H12N5O10P2 + Nicotinate D-ribonucleotide + Phosphate + Diphosphate in the cytosol. Nicotinic acid mononucleotide pyrophosphorylase (EC 6.3.4.21), encoded by PP_4868.
- L-Aspartate + Fumarate => H+ + Iminoaspartate + Succinate in the cytosol. L-aspartate oxidase (EC 1.5.99), encoded by PP_1426.
- L-Aspartate + O2 => Hydrogen peroxide + H+ + Iminoaspartate in the cytosol. L-aspartate oxidase (EC 1.4.3.16), encoded by PP_1426.
- ATP C10H12N5O13P3 + GDP C10H12N5O11P2 => AMP C10H12N5O7P + H+ + Guanosine 3',5'-bis(diphosphate) in the cytosol. GDP diphosphokinase (EC 2.7.6.5), encoded by PP_1656 or PP_5302.
- H2O + Guanosine 3',5'-bis(diphosphate) => GDP C10H12N5O11P2 + Diphosphate in the cytosol. Guanosine-3',5'-bis(diphosphate) 3'-diphosphatase (EC 3.1.7.2), encoded by PP_5302.
- Reduced glutathione + H2O => Cys Gly C5H10N2O3S + L-Glutamate in the periplasm. Glutathione hydralase (periplasmic) (EC 3.4.19, 3.4.19.13), encoded by PP_3535 or PP_4659.
- ATP C10H12N5O13P3 + Gamma-L-Glutamyl-L-cysteine + Glycine => ADP C10H12N5O10P2 + Reduced glutathione + H+ + Phosphate in the cytosol. Glutathione synthetase (EC 6.3.2.3), encoded by PP_4993.
- GTP C10H12N5O14P3 + H2O => 2-Amino-4-hydroxy-6-(erythro-1,2,3-trihydroxypropyl)dihydropteridine triphosphate + Formate + H+ in the cytosol. GTP cyclohydrolase I (EC 3.5.4.16), encoded by PP_1823 or PP_2512 or PP_3324.
- 2-Amino-4-hydroxy-6-(erythro-1,2,3-trihydroxypropyl)dihydropteridine triphosphate + H2O => Acetaldehyde + 6-carboxy-5,6,7,8-tetrahydropterin + H+ + Inorganic triphosphate in the cytosol. 6-carboxy-5,6,7,8-tetrahydropterin synthase (EC 4.1.2.50), encoded by PP_2341.
- 6-carboxy-5,6,7,8-tetrahydropterin + H+ => 7-deaza-7-carboxyguanine + Ammonium in the cytosol. 7-deaza-7-carboxyguanine synthase (EC 4.3.99.3), encoded by PP_1225.
- ATP C10H12N5O13P3 + 7-deaza-7-carboxyguanine + Ammonium => ADP C10H12N5O10P2 + H2O + H+ + Phosphate + 7-cyano-7-carbaguanine in the cytosol. 7-cyano-7-carbaguanine synthase (EC 6.3.4.20), encoded by PP_1226.
- 2-Amino-4-hydroxy-6-(erythro-1,2,3-trihydroxypropyl)dihydropteridine triphosphate + H2O => Dihydroneopterin monophosphate + H+ + Diphosphate in the cytosol. Dihydroneopterin triphosphate pyrophosphatase (EC 3.6.1.67), no gene assigned.
- Dihydroneopterin monophosphate + H2O => Dihydroneopterin + Phosphate in the cytosol. Dihydroneopterin monophosphate dephosphorylase (EC 3.6.1, 3.6.1.-), no gene assigned.
- Dihydroneopterin <=> Dihydromonapterin in the cytosol. Dihydroneopterin epimerase, encoded by PP_0392.
- Dihydromonapterin + H+ + NADPH => NADP+ + Tetrahydromonapterin in the cytosol. Dihydromonapterin reductase, encoded by PP_4632.
- GTP C10H12N5O14P3 + 3 H2O => 2,5-Diamino-6-(ribosylamino)-4-(3H)-pyrimidinone 5'-phosphate + Formate + 2 H+ + Diphosphate in the cytosol. GTP cyclohydrolase II (25drapp) (EC 3.5.4.25), encoded by PP_0516 or PP_0522 or PP_3813.
- 2,5-Diamino-6-(ribosylamino)-4-(3H)-pyrimidinone 5'-phosphate + H2O + H+ => 5-Amino-6-(5'-phosphoribosylamino)uracil + Ammonium in the cytosol. Diaminohydroxyphosphoribosylaminopryrimidine deaminase (25drapp) (EC 3.5.4.26), encoded by PP_0514.
- 5-Amino-6-(5'-phosphoribosylamino)uracil + H+ + NADPH => 5-Amino-6-(5'-phosphoribitylamino)uracil + NADP+ in the cytosol. 5-amino-6-(5-phosphoribosylamino)uracil reductase (EC 1.1.1.193), encoded by PP_0514.
- 5-Amino-6-(5'-phosphoribitylamino)uracil + H2O => 4-(1-D-Ribitylamino)-5-aminouracil + Phosphate in the cytosol. Pyrimidine phosphatase (EC 3.1.3.-, 3.1.3.104), no gene assigned.
- 4-(1-D-Ribitylamino)-5-aminouracil + 3,4-dihydroxy-2-butanone 4-phosphate => 6,7-Dimethyl-8-(1-D-ribityl)lumazine + 2 H2O + Phosphate in the cytosol. Riboflavin synthase (EC 2.5.1.78, 2.5.1.9), encoded by PP_0515 or PP_2916.
- 2 6,7-Dimethyl-8-(1-D-ribityl)lumazine => 4-(1-D-Ribitylamino)-5-aminouracil + Riboflavin C17H20N4O6 in the cytosol. Riboflavin synthase (EC 2.5.1.9), encoded by PP_0517.
- ATP C10H12N5O13P3 + Riboflavin C17H20N4O6 => ADP C10H12N5O10P2 + FMN C17H19N4O9P + H+ in the cytosol. Riboflavin kinase (EC 2.7.1.26), encoded by PP_0602.
- ATP C10H12N5O13P3 + FMN C17H19N4O9P + H+ => FAD + Diphosphate in the cytosol. FMN adenylyltransferase (EC 2.7.7.2), encoded by PP_0602.
- FMN C17H19N4O9P + H+ + NADH => Reduced FMN + NAD+ in the cytosol. FMN reductase (EC 1.5.1.-, 1.5.1.36, 1.5.1.39), encoded by PP_2764 or PP_4646.
- ATP C10H12N5O13P3 + GTP C10H12N5O14P3 => AMP C10H12N5O7P + Guanosine 3'-diphosphate 5'-triphosphate + H+ in the cytosol. GTP diphosphokinase (EC 2.7.6.5), encoded by PP_1656.
- Guanosine 3'-diphosphate 5'-triphosphate + H2O => GTP C10H12N5O14P3 + Diphosphate in the cytosol. Guanosine 3'-diphosphate 5'-triphosphate 3'-diphosphatase (EC 3.1.7.2), encoded by PP_5302.
- 4-Amino-5-hydroxymethyl-2-methylpyrimidine + ATP C10H12N5O13P3 => 4-Amino-2-methyl-5-phosphomethylpyrimidine + ADP C10H12N5O10P2 + H+ in the cytosol. Hydroxymethylpyrimidine kinase (ATP) (EC 2.7.1.49), encoded by PP_4782.
- 4 H+ + IscU with bound [4Fe-4S] cluster => [4Fe-4S] iron-sulfur cluster + IscU scaffold protein in the cytosol. ISC [4Fe-4S] Transfer, encoded by PP_0843 and PP_0844.
- [4Fe-4S] iron-sulfur cluster + 2 S-Adenosyl-L-methionine + H+ + NAD+ + Octanoate (protein bound) => [2Fe-2S] iron-sulfur cluster + 2 5'-Deoxyadenosine + 2 Fe2+ + Lipoate (protein bound) + 2 L-Methionine + NADH in the cytosol. Lipoate synthase, encoded by PP_4800.
- [2Fe-2S] iron-sulfur cluster + S-Adenosyl-L-methionine + Dethiobiotin => [2Fe-1S] desulfurated iron-sulfur cluster + Biotin + 5'-Deoxyadenosine + H+ + L-Methionine in the cytosol. Biotin synthase, encoded by PP_0362.
- [2Fe-1S] desulfurated iron-sulfur cluster + IscS with bound sulfur + IscU scaffold protein => 4 H+ + IscS sulfur acceptor protein + IscU with bound [2Fe-2S] cluster in the cytosol. ISC [2Fe-2S] regeneration, encoded by (PP_0842 and PP_0843) or (PP_0843 and PP_2435).
- L-Cysteine + IscS sulfur acceptor protein => L-Alanine + IscS with bound sulfur in the cytosol. ISC Cysteine desulfuration, encoded by PP_0842 or PP_2435.
- L-Alanine + Pimeloyl-[acyl-carrier protein] => 8-Amino-7-oxononanoate + Acyl carrier protein + CO2 in the cytosol. 8-amino-7-oxononanoate synthase (EC 2.3.1.47), encoded by PP_0363.
- 8-Amino-7-oxononanoate + S-Adenosyl-L-methionine <=> S-Adenosyl-4-methylthio-2-oxobutanoate + 7,8-Diaminononanoate in the cytosol. Adenosylmethionine-8-amino-7-oxononanoate transaminase (EC 2.6.1.62), encoded by PP_4984.
- ATP C10H12N5O13P3 + CO2 + 7,8-Diaminononanoate => ADP C10H12N5O10P2 + Dethiobiotin + 3 H+ + Phosphate in the cytosol. Dethiobiotin synthase (EC 6.3.3.3), encoded by PP_0366.
- IscS with bound sulfur + MoaD Protein with bound AMP + NADH => AMP C10H12N5O7P + IscS sulfur acceptor protein + MoaD Protein with thiocarboxylate + NAD+ in the cytosol. MoaD sulfuration (nadh, assumed), encoded by (PP_0842 and PP_1293) or (PP_1293 and PP_2435).
- Cyclic pyranopterin monophosphate + Copper + 2 MoaD Protein with thiocarboxylate => 5 H+ + 2 MoaD Protein with carboxylate + Molybdopterin in the cytosol. Molybdopterin synthase, encoded by PP_1293 and PP_1294.
- ATP C10H12N5O13P3 + H+ + MoaD Protein with carboxylate => MoaD Protein with bound AMP + Diphosphate in the cytosol. Molybdopterin synthase sulfurylase, encoded by PP_0735.
- ATP C10H12N5O13P3 + H+ + Molybdopterin => Adenylated molybdopterin + Diphosphate in the cytosol. Molybdopterin adenylyltransferase (EC 2.7.7.75), encoded by PP_2122 or PP_4600.
- 2 H+ + Molybdate + Adenylated molybdopterin => AMP C10H12N5O7P + Copper + H2O + Molybdenum cofactor in the cytosol. Molybdenum cofactor synthase, encoded by PP_2123.
- GTP C10H12N5O14P3 + H+ + Molybdenum cofactor => Molybdopterin guanine dinucleotide + Diphosphate in the cytosol. Molybdopterin guanine dinucleotide synthase, encoded by PP_3457.
- Molybdenum cofactor + Adenylated molybdopterin => AMP C10H12N5O7P + Bis-molybdenum cofactor + Copper in the cytosol. Bis-molybdenum cofactor synthase, encoded by PP_2123.
- Bis-molybdenum cofactor + GTP C10H12N5O14P3 + H+ => Bis-molybdopterin mono-guanine dinucleotide + Diphosphate in the cytosol. Bis-molybdopterin guanine dinucleotide synthase (single GDP), encoded by PP_3457.
- Bis-molybdopterin mono-guanine dinucleotide + GTP C10H12N5O14P3 + H+ => Bis-molybdopterin guanine dinucleotide + Diphosphate in the cytosol. Bis-molybdopterin guanine dinucleotide synthase, encoded by PP_3457.
- 2 H+ + Adenylated molybdopterin + Tungstate => AMP C10H12N5O7P + Copper + H2O + Tungsten binding cofactor in the cytosol. Tungsten pterin cofactor synthase, encoded by PP_2123.
- Adenylated molybdopterin + Tungsten binding cofactor => AMP C10H12N5O7P + Tungsten bispterin cofactor + Copper in the cytosol. Tungsten bispterin cofactor synthase, encoded by PP_2123.
- Tungsten bispterin cofactor + GTP C10H12N5O14P3 + H+ => Tungsten bispterin cofactor mono-guanine dinucleotide + Diphosphate in the cytosol. Tungsten bispterin guanine dinucleotide synthase (single GDP), encoded by PP_3457.
- Tungsten bispterin cofactor mono-guanine dinucleotide + GTP C10H12N5O14P3 + H+ => Tungsten bispterin cofactor guanine dinucleotide + Diphosphate in the cytosol. Tungsten bispterin guanine dinucleotide synthase, encoded by PP_3457.
- 4 H+ + IscU with bound [2Fe-2S] cluster => [2Fe-2S] iron-sulfur cluster + IscU scaffold protein in the cytosol. ISC [2Fe-2S] Transfer, encoded by PP_0843 and PP_0844.
- 5'-Deoxyadenosine + H2O => 5'-deoxyribose + Adenine in the cytosol. 5'-deoxyadenosine nuclosidase, no gene assigned.
- Fe2+ + Protoporphyrin => 2 H+ + Protoheme C34H30FeN4O4 in the cytosol. Ferrochelatase (EC 4.99.1.1), encoded by PP_0744.
- Farnesyl diphosphate + H2O + Protoheme C34H30FeN4O4 => Heme O C49H56FeN4O5 + Diphosphate in the cytosol. Heme O synthase (EC 2.5.1.-), encoded by PP_0110 or PP_0816.
- Fe2+ + Sirohydrochlorin => 3 H+ + Siroheme C42H36FeN4O16 in the cytosol. Sirohydrochlorin ferrochelatase (EC 4.99.1.4), encoded by PP_3999.
- H+ + Octanoyl-ACP (n-C8:0ACP) => Acyl carrier protein + Octanoate (protein bound) in the cytosol. Lipoyl(octanoyl) transferase, encoded by PP_4801.
- S-Adenosyl-L-methionine + Malonyl CoA C24H33N7O19P3S => S-Adenosyl-L-homocysteine + Malonyl-CoA methyl ester in the cytosol. Malonyl-CoA methyltransferase, encoded by PP_0365.
- H+ + Malonyl-[acyl-carrier protein] + Malonyl-CoA methyl ester => CO2 + CoA + 3-Oxo-glutaryl-[acyl-carrier protein] methyl ester in the cytosol. 3-Oxo-glutaryl-[ACP] methyl ester synthase, encoded by PP_4379 or PP_4545.
- H+ + NADPH + 3-Oxo-glutaryl-[acyl-carrier protein] methyl ester => 3-Hydroxyglutaryl-[acyl-carrier protein] methyl ester + NADP+ in the cytosol. 3-Oxo-glutaryl-[ACP] methyl ester reductase, encoded by PP_1914.
- 3-Hydroxyglutaryl-[acyl-carrier protein] methyl ester => Enoylglutaryl-[acyl-carrier protein] methyl ester + H2O in the cytosol. 3-Oxo-glutaryl-[ACP] methyl ester dehydratase (EC 4.2.1.59), encoded by PP_1602.
- Enoylglutaryl-[acyl-carrier protein] methyl ester + H+ + NADPH => Glutaryl-[acyl-carrier protein] methyl ester + NADP+ in the cytosol. Enoylglutaryl-[ACP] methyl ester reductase (EC 1.3.1.10), no gene assigned.
- Glutaryl-[acyl-carrier protein] methyl ester + H+ + Malonyl-[acyl-carrier protein] => Acyl carrier protein + CO2 + 3-Oxo-pimeloyl-[acyl-carrier protein] methyl ester in the cytosol. 3-Oxo-pimeloyl-[ACP] methyl ester synthase, encoded by PP_4175.
- H+ + NADPH + 3-Oxo-pimeloyl-[acyl-carrier protein] methyl ester => 3-Hydroxypimeloyl-[acyl-carrier protein] methyl ester + NADP+ in the cytosol. 3-Oxo-pimeloyl-[ACP] methyl ester reductase, encoded by PP_1914.
- 3-Hydroxypimeloyl-[acyl-carrier protein] methyl ester => Enoylpimeloyl-[acyl-carrier protein] methyl ester + H2O in the cytosol. 3-Oxo-pimeloyl-[ACP] methyl ester dehydratase (EC 4.2.1.59), encoded by PP_1602.
- Enoylpimeloyl-[acyl-carrier protein] methyl ester + H+ + NADPH => NADP+ + Pimeloyl-[acyl-carrier protein] methyl ester in the cytosol. Enoylpimeloyl-[ACP] methyl ester reductase (EC 1.3.1.10), no gene assigned.
- H2O + Pimeloyl-[acyl-carrier protein] methyl ester => Methanol + Pimeloyl-[acyl-carrier protein] in the cytosol. Pimeloyl-[ACP] methyl ester esterase (EC 3.1.1.85), encoded by PP_0364.
- 2-C-methyl-D-erythritol 2,4-cyclodiphosphate + 2 Flavodoxin reduced + H+ => 2 Flavodoxin semi oxidized + 1-hydroxy-2-methyl-2-(E)-butenyl 4-diphosphate + H2O in the cytosol. 2C-methyl-D-erythritol 2,4 cyclodiphosphate dehydratase, encoded by PP_0853 and PP_1625.
- 1-hydroxy-2-methyl-2-(E)-butenyl 4-diphosphate + H+ + NADH => Dimethylallyl diphosphate + H2O + NAD+ in the cytosol. 1-hydroxy-2-methyl-2-(E)-butenyl 4-diphosphate reductase (dmpp) (EC 1.17.1.2), encoded by PP_0606.
- Dimethylallyl diphosphate + Isopentenyl diphosphate => Geranyl diphosphate + Diphosphate in the cytosol. Dimethylallyltranstransferase (EC 2.5.1.1), encoded by PP_0528.
- Geranyl diphosphate + Isopentenyl diphosphate => Farnesyl diphosphate + Diphosphate in the cytosol. Geranyltranstransferase (EC 2.5.1.10), encoded by PP_0528.
- Farnesyl diphosphate + 5 Isopentenyl diphosphate => All-trans-Octaprenyl diphosphate + 5 Diphosphate in the cytosol. Octaprenyl pyrophosphate synthase (EC 2.5.1.90), encoded by PP_0687.
- 4-Hydroxybenzoate + All-trans-Octaprenyl diphosphate => 3-Octaprenyl-4-hydroxybenzoate + Diphosphate in the cytosol. Hydroxybenzoate octaprenyltransferase (EC 2.5.1.39), encoded by PP_5318.
- 3-Octaprenyl-4-hydroxybenzoate + H+ => 2-Octaprenylphenol + CO2 in the cytosol. Octaprenyl-hydroxybenzoate decarboxylase (EC 4.1.1.98), encoded by PP_0548 or PP_5213.
- 2-Octaprenylphenol + 0.5 O2 => 2-Octaprenyl-6-hydroxyphenol in the cytosol. 2-Octaprenylphenol hydroxylase, encoded by PP_5013.
- 2-Octaprenyl-6-hydroxyphenol + S-Adenosyl-L-methionine => 2-Octaprenyl-6-methoxyphenol + S-Adenosyl-L-homocysteine + H+ in the cytosol. 2-octaprenyl-6-hydroxyphenol methylase (EC 2.1.1.222), encoded by PP_1765.
- 2-Octaprenyl-6-methoxyphenol + 0.5 O2 => 2-Octaprenyl-6-methoxy-1,4-benzoquinol in the cytosol. 2-octaprenyl-6-methoxyphenol hydroxylase, encoded by PP_5199.
- 2-Octaprenyl-6-methoxy-1,4-benzoquinol + S-Adenosyl-L-methionine => 2-Octaprenyl-3-methyl-6-methoxy- 1,4-benzoquinol + S-Adenosyl-L-homocysteine + H+ in the cytosol. 2-Octaprenyl-6-methoxy-benzoquinol methylase (EC 2.1.1.201), encoded by PP_5011.
- 2-Octaprenyl-3-methyl-6-methoxy- 1,4-benzoquinol + 0.5 O2 => 2-Octaprenyl-3-methyl-5-hydroxy-6-methoxy-1,4-benzoquinol in the cytosol. 2-Octaprenyl-3-methyl-6-methoxy-1,4-benzoquinol hydroxylase, encoded by PP_0427 or PP_5197.
- 2-Octaprenyl-3-methyl-5-hydroxy-6-methoxy-1,4-benzoquinol + S-Adenosyl-L-methionine => S-Adenosyl-L-homocysteine + H+ + Ubiquinol-8 in the cytosol. 3-Dimethylubiquinonol 3-methyltransferase (EC 2.1.1.64), encoded by PP_1765.
- Farnesyl diphosphate + 8 Isopentenyl diphosphate => 8 Diphosphate + Undecaprenyl diphosphate in the cytosol. Undecaprenyl diphosphate synthase (EC 2.5.1, 2.5.1.31, 2.5.1.), encoded by PP_1595.
- Isopentenyl diphosphate <=> Dimethylallyl diphosphate in the cytosol. Isopentenyl-diphosphate D-isomerase (EC 5.3.3.2), encoded by PP_0565.
- 1-hydroxy-2-methyl-2-(E)-butenyl 4-diphosphate + H+ + NADH => H2O + Isopentenyl diphosphate + NAD+ in the cytosol. 1-hydroxy-2-methyl-2-(E)-butenyl 4-diphosphate reductase (ipdp) (EC 1.17.1.2), encoded by PP_0606.
- 3-Methyl-2-oxobutanoate + H2O + 5,10-Methylenetetrahydrofolate => 2-Dehydropantoate + 5,6,7,8-Tetrahydrofolate in the cytosol. 3-methyl-2-oxobutanoate hydroxymethyltransferase (EC 2.1.2.11), encoded by PP_4699.
- 2-Dehydropantoate + H+ + NADPH => NADP+ + (R)-Pantoate in the cytosol. 2-dehydropantoate 2-reductase (EC 1.1.1.169), encoded by PP_1351 or PP_2325 or PP_2998.
- Beta-Alanine + ATP C10H12N5O13P3 + (R)-Pantoate => AMP C10H12N5O7P + H+ + (R)-Pantothenate + Diphosphate in the cytosol. Pantothenate synthase (EC 6.3.2.1), encoded by PP_4700.
- ATP C10H12N5O13P3 + (R)-Pantothenate => D-4'-Phosphopantothenate + ADP C10H12N5O10P2 + H+ in the cytosol. Pantothenate kinase (EC 2.7.1.33), encoded by PP_0438.
- D-4'-Phosphopantothenate + CTP C9H12N3O14P3 + L-Cysteine => N-((R)-4-Phosphopantothenoyl)-L-cysteine + CMP C9H12N3O8P + H+ + Diphosphate in the cytosol. Phosphopantothenate-cysteine ligase (EC 6.3.2.5), encoded by PP_5285.
- N-((R)-4-Phosphopantothenoyl)-L-cysteine + H+ => CO2 + Pantetheine 4'-phosphate in the cytosol. Phosphopantothenoylcysteine decarboxylase (EC 4.1.1.36), encoded by PP_5285.
- ATP C10H12N5O13P3 + H+ + Pantetheine 4'-phosphate => Dephospho-CoA + Diphosphate in the cytosol. Pantetheine-phosphate adenylyltransferase (EC 2.7.7.3), encoded by PP_5123.
- ATP C10H12N5O13P3 + Dephospho-CoA => ADP C10H12N5O10P2 + CoA + H+ in the cytosol. Dephospho-CoA kinase (EC 2.7.1.24), encoded by PP_0631.
- 7,8-Dihydrofolate + H+ + NADPH <=> NADP+ + 5,6,7,8-Tetrahydrofolate in the cytosol. Dihydrofolate reductase (EC 1.5.1.3), encoded by PP_5132.
- H2O + NAD+ => AMP C10H12N5O7P + 2 H+ + NMN C11H14N2O8P in the cytosol. NAD diphosphatase (EC 3.6.1.22, 3.6.1.9), encoded by PP_4029.
- ATP C10H12N5O13P3 + H+ + NMN C11H14N2O8P => NAD+ + Diphosphate in the cytosol. Nicotinamide-nucleotide adenylyltransferase (EC 2.7.7.1, 2.7.7.18), encoded by PP_4810.
- H2O + NMN C11H14N2O8P => Ammonium + Nicotinate D-ribonucleotide in the cytosol. Nicotinamide-nucleotide amidase (EC 3.5.1.42), encoded by PP_1628.
- H2O + NMN C11H14N2O8P => H+ + Nicotinamide + Alpha-D-Ribose 5-phosphate in the cytosol. NMN nucleosidase (EC 3.2.2.14), encoded by PP_2460.
- ATP C10H12N5O13P3 + NAD+ => ADP C10H12N5O10P2 + H+ + NADP+ in the cytosol. NAD kinase (EC 2.7.1.23), encoded by PP_2012.
- ATP C10H12N5O13P3 + Deamino-NAD+ + Ammonium => AMP C10H12N5O7P + H+ + NAD+ + Diphosphate in the cytosol. NAD synthase (nh3) (EC 6.3.1.5, 6.3.5.1), encoded by PP_4869.
- H2O + O2 + Pyridoxamine 5'-phosphate => Hydrogen peroxide + Ammonium + Pyridoxal 5'-phosphate in the cytosol. Pyridoxamine 5'-phosphate oxidase (EC 1.4.3.5), encoded by PP_1129.
- S-Formylglutathione + H2O => Formate + Reduced glutathione + H+ in the cytosol. S-Formylglutathione hydralase (EC 3.1.2.12), encoded by PP_1617.
- Chorismate + L-Glutamine => 4-amino-4-deoxychorismate + L-Glutamate in the cytosol. 4-amino-4-deoxychorismate synthase (EC 2.6.1.85), encoded by PP_2329.
- 4-amino-4-deoxychorismate => 4-Aminobenzoate + H+ + Pyruvate in the cytosol. 4-aminobenzoate synthase (EC 4.1.3.38), encoded by PP_1917.
- Glyceraldehyde 3-phosphate + H+ + Pyruvate => CO2 + 1-deoxy-D-xylulose 5-phosphate in the cytosol. 1-deoxy-D-xylulose 5-phosphate synthase (EC 2.2.1.7), encoded by PP_0527.
- 1-deoxy-D-xylulose 5-phosphate + NAD+ + O-Phospho-4-hydroxy-L-threonine => CO2 + 2 H2O + H+ + NADH + Pyridoxine 5'-phosphate + Phosphate in the cytosol. Pyridoxine 5'-phosphate synthase, encoded by PP_0402 and PP_1436.
- O2 + Pyridoxine 5'-phosphate => Hydrogen peroxide + Pyridoxal 5'-phosphate in the cytosol. Pyridoxine 5'-phosphate oxidase (EC 1.4.3.5), encoded by PP_1129.
- ATP C10H12N5O13P3 + L-Cysteine + 1-deoxy-D-xylulose 5-phosphate + L-Tyrosine => 4-Hydroxy-benzyl alcohol + 4-Methyl-5-(2-phosphoethyl)-thiazole + L-Alanine + AMP C10H12N5O7P + CO2 + H2O + H+ + Diphosphate in the cytosol. Thiazole phosphate synthesis, encoded by (PP_0842 and PP_5045 and PP_5104 and PP_5105) or (PP_2435 and PP_5045 and PP_5104 and PP_5105).
- 1-deoxy-D-xylulose 5-phosphate + H+ + NADPH => 2-C-methyl-D-erythritol 4-phosphate + NADP+ in the cytosol. 1-deoxy-D-xylulose reductoisomerase (EC 1.1.1.267), encoded by PP_1597.
- 2-C-methyl-D-erythritol 4-phosphate + CTP C9H12N3O14P3 + H+ => 4-(cytidine 5'-diphospho)-2-C-methyl-D-erythritol + Diphosphate in the cytosol. 2-C-methyl-D-erythritol 4-phosphate cytidylyltransferase (EC 2.7.7.60), encoded by PP_1614.
- 4-(cytidine 5'-diphospho)-2-C-methyl-D-erythritol + ATP C10H12N5O13P3 => 2-phospho-4-(cytidine 5'-diphospho)-2-C-methyl-D-erythritol + ADP C10H12N5O10P2 + H+ in the cytosol. 4-(cytidine 5'-diphospho)-2-C-methyl-D-erythritol kinase (EC 2.7.1.148), encoded by PP_0723.
- ATP C10H12N5O13P3 + Dihydropteroate + L-Glutamate => ADP C10H12N5O10P2 + 7,8-Dihydrofolate + H+ + Phosphate in the cytosol. Dihydrofolate synthase (EC 6.3.2.12, 6.3.2.17), encoded by PP_1997.
- ATP C10H12N5O13P3 + L-Glutamate + TRNA (Glu) => AMP C10H12N5O7P + L-Glutamyl-tRNA(Glu) + Diphosphate in the cytosol. Glutamyl-tRNA synthetase (EC 6.1.1, 6.1.1.17, 6.1.1.24), encoded by PP_1977.
- L-Glutamyl-tRNA(Glu) + H+ + NADPH => L-Glutamate 1-semialdehyde + NADP+ + TRNA (Glu) in the cytosol. Glutamyl-tRNA reductase (EC 1.2.1.70), encoded by PP_0732.
- L-Glutamate 1-semialdehyde <=> 5-Amino-4-oxopentanoate in the cytosol. Glutamate-1-semialdehyde aminotransferase (EC 5.4.3.8), encoded by PP_4784.
- 2 5-Amino-4-oxopentanoate => 2 H2O + H+ + Porphobilinogen in the cytosol. Porphobilinogen synthase (EC 4.2.1.24), encoded by PP_2913 or PP_3322.
- H2O + 4 Porphobilinogen => Hydroxymethylbilane + 4 Ammonium in the cytosol. Hydroxymethylbilane synthase (EC 2.5.1.61, 4.3.1.8), encoded by PP_0186.
- Hydroxymethylbilane => H2O + Uroporphyrinogen III in the cytosol. Uroporphyrinogen-III synthase (EC 4.2.1.75), encoded by PP_0187.
- 2 S-Adenosyl-L-methionine + Uroporphyrinogen III => 2 S-Adenosyl-L-homocysteine + Dihydrosirohydrochlorin + H+ in the cytosol. Uroporphyrinogen methyltransferase (EC 2.1.1.107), encoded by PP_0188 or PP_2090 or PP_3999.
- Dihydrosirohydrochlorin + NAD+ => H+ + NADH + Sirohydrochlorin in the cytosol. Sirohydrochlorin dehydrogenase (NAD) (EC 1.3.1.76), encoded by PP_3999.
- 4 H+ + Uroporphyrinogen III => 4 CO2 + Coproporphyrinogen III in the cytosol. Uroporphyrinogen decarboxylase (uroporphyrinogen III) (EC 4.1.1.37), encoded by PP_5074.
- 2 S-Adenosyl-L-methionine + Coproporphyrinogen III => 2 CO2 + 2 5'-Deoxyadenosine + 2 L-Methionine + Protoporphyrinogen IX in the cytosol. Oxygen Independent coproporphyrinogen-III oxidase (EC 1.3.98.3, 1.3.99.22), encoded by PP_4264.
- 1.5 O2 + Protoporphyrinogen IX => 3 H2O + Protoporphyrin in the cytosol. Protoporphyrinogen oxidase (aerobic) (EC 1.3.3.4), encoded by PP_0189.
- Coproporphyrinogen III + 2 H+ + O2 => 2 CO2 + 2 H2O + Protoporphyrinogen IX in the cytosol. Coproporphyrinogen oxidase (O2 required) (EC 1.3.3.3), encoded by PP_0073.
- L-Glutamate + 2-Oxo-3-hydroxy-4-phosphobutanoate <=> 2-Oxoglutarate + O-Phospho-4-hydroxy-L-threonine in the cytosol. O-Phospho-4-hydroxy-L-threonine:2-oxoglutarate aminotransferase (EC 2.6.1.52), encoded by PP_1768.
- H2O + O-Phospho-4-hydroxy-L-threonine => 4-Hydroxy-L-threonine + Phosphate in the cytosol. 4-Hydroxy-L-threonine synthase (EC 4.2.3, 4.2.3.1), encoded by PP_0662 or PP_1471.
- Adenosyl cobyrinate diamide + 4 ATP C10H12N5O13P3 + 4 L-Glutamine + 4 H2O => Adenosyl-cobyric acid + 4 ADP C10H12N5O10P2 + 4 L-Glutamate + 4 H+ + 4 Phosphate in the cytosol. Adenosylcobyric acid synthase (glutamine-hydrolysing) (EC 6.3.5.10), encoded by PP_1677.
- Chorismate => 4-Hydroxybenzoate + Pyruvate in the cytosol. Chorismate pyruvate lyase (EC 4.1.3.40), encoded by PP_5317.
- GTP C10H12N5O14P3 + H2O => Cyclic pyranopterin monophosphate + Diphosphate in the cytosol. Cyclic pyranopterin monophosphate synthase (EC 4.1.99.18), encoded by (PP_1292 and PP_1969) or (PP_1292 and PP_2482) or (PP_1292 and PP_4597).
- D-Ribulose 5-phosphate => 3,4-dihydroxy-2-butanone 4-phosphate + Formate + H+ in the cytosol. 3,4-Dihydroxy-2-butanone-4-phosphate synthase (EC 4.1.99.12), encoded by PP_0516 or PP_0530 or PP_3813.
- D-Erythrose 4-phosphate + H2O + NAD+ <=> 4-Phospho-D-erythronate + 2 H+ + NADH in the cytosol. Erythrose 4-phosphate dehydrogenase (EC 1.2.1.72), encoded by PP_4964.
- 4-Phospho-D-erythronate + NAD+ <=> H+ + NADH + 2-Oxo-3-hydroxy-4-phosphobutanoate in the cytosol. Erythronate 4-phosphate (4per) dehydrogenase (EC 1.1.1.290), encoded by PP_2117.